Biosynthesis of secondary metabolites - Streptomyces tirandamycinicus (part 2 of 3)
KEGG pathway stir01110
Organism: Streptomyces tirandamycinicus (Prokaryotes > Bacteria > Actinomycetota > Streptomyces)
Derived from the reference map by orthology, which does not show that the pathway is active here.

[Pantothenate biosynthesis, valine/L-aspartate => pantothenate (module M00119, partly present)]
2) 3-Methyl-2-oxobutanoic acid <=> 2-Dehydropantoate. 5,10-Methylenetetrahydrofolate + 3-Methyl-2-oxobutanoic acid + H2O <=> Tetrahydrofolate + 2-Dehydropantoate (R01226, EC 2.1.2.11). Catalysed by 3-methyl-2-oxobutanoate hydroxymethyltransferase: panB (DDW44_04520).
3) 2-Dehydropantoate <=> (R)-Pantoate. Reaction R02472. No gene is listed for this step.
4) New starting compound: L-Aspartate <=> beta-Alanine. L-Aspartate <=> beta-Alanine + CO2 (R00489, EC 4.1.1.11, 4.1.1.15). Catalysed by aspartate 1-decarboxylase: DDW44_28245; glutamate decarboxylase: DDW44_16720; tyrosine decarboxylase / aspartate 1-decarboxylase: mfnA (DDW44_21740).
5) (R)-Pantoate + beta-Alanine <=> Pantothenate. ATP + (R)-Pantoate + beta-Alanine <=> AMP + Diphosphate + Pantothenate (R02473, EC 6.3.2.1). Catalysed by pantoate--beta-alanine ligase: DDW44_16890.

[Trehalose biosynthesis, D-glucose-1P => trehalose (module M00565, partly present)]
1) D-Glucose 1-phosphate <=> ADP-glucose. Reaction R00948. No gene is listed for this step.
2) ADP-glucose <=> Amylose. Reaction R02421. No gene is listed for this step.
3) Amylose <=> Starch (R02110, EC 2.4.1.18). Catalysed by 1,4-alpha-glucan branching enzyme: DDW44_21345.
4) Starch <=> Maltodextrin. Starch + n H2O <=> (n+1) Maltodextrin (R11261, EC 3.2.1.68). Catalysed by isoamylase: glgX (DDW44_21400), glgX (DDW44_24695).
5) Maltodextrin <=> 1-alpha-D-[(1->4)-alpha-D-Glucosyl](n-1)-alpha-D-glucopyranoside (R01824, EC 5.4.99.15). Catalysed by (1->4)-alpha-D-glucan 1-alpha-D-glucosylmutase: treY (DDW44_24690).
6) 1-alpha-D-[(1->4)-alpha-D-Glucosyl](n-1)-alpha-D-glucopyranoside <=> alpha,alpha-Trehalose. 1-alpha-D-[(1->4)-alpha-D-Glucosyl](n-1)-alpha-D-glucopyranoside + H2O <=> alpha,alpha-Trehalose + Maltodextrin (R11256, EC 3.2.1.141). Catalysed by maltooligosyltrehalose trehalohydrolase: treZ (DDW44_24640).

[Phenylalanine biosynthesis, chorismate => phenylpyruvate => phenylalanine (module M00024, partly present)]
1) Chorismate <=> Prephenate (R01715, EC 5.4.99.5). Catalysed by chorismate mutase: DDW44_03275; chorismate mutase: DDW44_18375; chorismate mutase: aroH (DDW44_07140).
2) Prephenate <=> Phenylpyruvate. Prephenate <=> Phenylpyruvate + H2O + CO2 (R01373, EC 4.2.1.51). Catalysed by prephenate dehydratase: DDW44_14720.
3) Phenylpyruvate <=> L-Phenylalanine. L-Phenylalanine + 2-Oxoglutarate <=> Phenylpyruvate + L-Glutamate (R00694, EC 2.6.1.1, 2.6.1.9). Catalysed by aspartate aminotransferase: DDW44_16535, DDW44_17890, DDW44_20585; histidinol-phosphate aminotransferase: DDW44_02685, DDW44_03515, hisC.

[C-1027 beta-amino acid moiety biosynthesis, tyrosine => 3-chloro-4,5-dihydroxy-beta-phenylalanyl-PCP (module M00827, partly present)]
1) L-Tyrosine <=> (S)-beta-Tyrosine (R11366, EC 5.4.3.6). Catalysed by MIO-dependent L-tyrosine 2,3-aminomutase: cmdF (DDW44_31245).
2) (S)-beta-Tyrosine <=> (S)-beta-Tyrosyl-[pcp]. Reaction R11367. No gene is listed for this step.
3) (S)-beta-Tyrosyl-[pcp] <=> (S)-3-Chloro-beta-tyrosyl-[pcp]. (S)-beta-Tyrosyl-[pcp] + FADH2 + Cl- + Oxygen + H+ <=> (S)-3-Chloro-beta-tyrosyl-[pcp] + FAD + 2 H2O (R11368, EC 1.14.19.-). Catalysed by flavin reductase: DDW44_24265, DDW44_31460.
4) (S)-3-Chloro-beta-tyrosyl-[pcp] <=> (S)-3-Chloro-4,5-dihydroxy-beta-phenylalanyl-[pcp]. (S)-3-Chloro-beta-tyrosyl-[pcp] + FADH2 + Oxygen <=> (S)-3-Chloro-4,5-dihydroxy-beta-phenylalanyl-[pcp] + FAD + H2O (R10731, EC 1.14.14.15). Catalysed by two-component FAD-dependent monooxygenase: DDW44_31400.

[dTDP-D-forosamine biosynthesis (module M00802, partly present)]
1) dTDP-4-oxo-6-deoxy-D-glucose <=> dTDP-3,4-dioxo-2,6-dideoxy-D-glucose. dTDP-4-oxo-6-deoxy-D-glucose <=> dTDP-3,4-dioxo-2,6-dideoxy-D-glucose + H2O (R05518, EC 4.2.1.159). Catalysed by dTDP-4-dehydro-6-deoxy-alpha-D-glucopyranose 2,3-dehydratase: DDW44_27815.
2) dTDP-3,4-dioxo-2,6-dideoxy-D-glucose <=> dTDP-4-oxo-2,6-dideoxy-D-glucose. dTDP-3,4-dioxo-2,6-dideoxy-D-glucose + NADPH + H+ <=> dTDP-4-oxo-2,6-dideoxy-D-glucose + NADP+ (R05526, EC 1.1.1.384). Catalysed by dTDP-3,4-didehydro-2,6-dideoxy-alpha-D-glucose 3-reductase: DDW44_27875.
3) dTDP-4-oxo-2,6-dideoxy-D-glucose <=> dTDP-4-oxo-2,3,6-trideoxy-D-glucose. dTDP-4-oxo-2,6-dideoxy-D-glucose + Reduced ferredoxin + H+ <=> dTDP-4-oxo-2,3,6-trideoxy-D-glucose + H2O + Oxidized ferredoxin (R08930, EC 4.2.1.164). Catalysed by dTDP-4-dehydro-2,6-dideoxy-D-glucose 3-dehydratase: DDW44_27860.
4) dTDP-4-oxo-2,3,6-trideoxy-D-glucose <=> dTDP-4-amino-2,3,4,6-tetradeoxy-D-glucose. Reaction R08931. No gene is listed for this step.
5) dTDP-4-amino-2,3,4,6-tetradeoxy-D-glucose <=> dTDP-D-forosamine. Reaction R08932. No gene is listed for this step.

[dTDP-L-megosamine biosynthesis (module M00800, partly present)]
1) dTDP-4-oxo-6-deoxy-D-glucose <=> dTDP-3,4-dioxo-2,6-dideoxy-D-glucose. Reaction R05518 (DDW44_27815), as in step 1 of module M00802.
2) dTDP-3,4-dioxo-2,6-dideoxy-D-glucose <=> dTDP-3-amino-2,3,6-trideoxy-4-keto-D-glucose. dTDP-3,4-dioxo-2,6-dideoxy-D-glucose + L-Glutamate <=> dTDP-3-amino-2,3,6-trideoxy-4-keto-D-glucose + 2-Oxoglutarate (R06631, EC 2.6.1.-). Catalysed by dTDP-3-amino-2,3,6-trideoxy-4-keto-D-glucose/dTDP-3-amino-3,4,6-trideoxy-alpha-D-glucose/dTDP-2,6-dideoxy-D-kanosamine transaminase: DDW44_27825.
3) dTDP-3-amino-2,3,6-trideoxy-4-keto-D-glucose <=> dTDP-3-N,N-dimethylamino-2,3,6-trideoxy-4-keto-D-glucose. Reaction R11045. No gene is listed for this step.
4) dTDP-3-N,N-dimethylamino-2,3,6-trideoxy-4-keto-D-glucose <=> dTDP-3-N,N-dimethylamino-4-oxo-2,3,6-trideoxy-L-allose (R11046, EC 5.1.3.-). Catalysed by 5-epimerase: DDW44_27805.
5) dTDP-3-N,N-dimethylamino-4-oxo-2,3,6-trideoxy-L-allose <=> dTDP-L-megosamine. Reaction R11047. No gene is listed for this step.

[Ergothioneine biosynthesis, bacteria, histidine => ergothioneine (module M01062, partly present)]
1) L-Glutamate + L-Cysteine => gamma-L-Glutamyl-L-cysteine. ATP + L-Glutamate + L-Cysteine <=> ADP + Orthophosphate + gamma-L-Glutamyl-L-cysteine (R00894, EC 6.3.2.2). Catalysed by glutamate---cysteine ligase: egtA (DDW44_28490).
2) New starting compound: L-Histidine => Hercynine. L-Histidine + 3 S-Adenosyl-L-methionine + H+ <=> Hercynine + 3 S-Adenosyl-L-homocysteine (R01169, EC 2.1.1.44). Catalysed by L-histidine Nalpha-methyltransferase: egtD (DDW44_28475).
3) gamma-L-Glutamyl-L-cysteine + Hercynine => gamma-L-Glutamyl-S-(hercyn-2-yl)-L-cysteine S-oxide. Hercynine + gamma-L-Glutamyl-L-cysteine + Oxygen <=> gamma-L-Glutamyl-S-(hercyn-2-yl)-L-cysteine S-oxide + H2O (R11013, EC 1.14.99.50). Catalysed by gamma-glutamyl hercynylcysteine S-oxide synthase: DDW44_28485.
4) gamma-L-Glutamyl-S-(hercyn-2-yl)-L-cysteine S-oxide => S-(Hercyn-2-yl)-L-cysteine S-oxide. gamma-L-Glutamyl-S-(hercyn-2-yl)-L-cysteine S-oxide + H2O <=> S-(Hercyn-2-yl)-L-cysteine S-oxide + L-Glutamate (R11021, EC 3.5.1.118). Catalysed by gamma-glutamyl hercynylcysteine S-oxide hydrolase: egtC (DDW44_28480).
5) S-(Hercyn-2-yl)-L-cysteine S-oxide => Ergothioneine. Reaction R11023. No gene is listed for this step.

[Penicillin biosynthesis, aminoadipate + cycteine + valine => penicillin (module M00672, partly present)]
1) L-2-Aminoadipate + L-Valine + L-Cysteine <=> delta-(L-2-Aminoadipyl)-L-cysteinyl-D-valine. L-2-Aminoadipate + L-Valine + L-Cysteine + 3 ATP + H2O <=> delta-(L-2-Aminoadipyl)-L-cysteinyl-D-valine + 3 AMP + 3 Diphosphate (R04870, EC 6.3.2.26). Catalysed by N-(5-amino-5-carboxypentanoyl)-L-cysteinyl-D-valine synthase: DDW44_23095.
2) delta-(L-2-Aminoadipyl)-L-cysteinyl-D-valine <=> Isopenicillin N. delta-(L-2-Aminoadipyl)-L-cysteinyl-D-valine + Oxygen <=> Isopenicillin N + 2 H2O (R04872, EC 1.21.3.1). Catalysed by isopenicillin-N synthase: DDW44_23090.
3) Isopenicillin N <=> Penicillin. Reaction R06361. No gene is listed for this step.

[dTDP-D-desosamine biosynthesis (module M00797, partly present)]
1) dTDP-4-oxo-6-deoxy-D-glucose <=> dTDP-4-amino-4,6-dideoxy-D-glucose. Reaction R02773. No gene is listed for this step.
2) dTDP-4-amino-4,6-dideoxy-D-glucose <=> dTDP-3-oxo-4,6-dideoxy-D-glucose. Reaction R08583. No gene is listed for this step.
3) dTDP-3-oxo-4,6-dideoxy-D-glucose <=> dTDP-3-amino-3,4,6-trideoxy-D-glucose. dTDP-3-oxo-4,6-dideoxy-D-glucose + L-Glutamate <=> dTDP-3-amino-3,4,6-trideoxy-D-glucose + 2-Oxoglutarate (R06426, EC 2.6.1.106). Catalysed by dTDP-3-amino-2,3,6-trideoxy-4-keto-D-glucose/dTDP-3-amino-3,4,6-trideoxy-alpha-D-glucose/dTDP-2,6-dideoxy-D-kanosamine transaminase: DDW44_27825.
4) dTDP-3-amino-3,4,6-trideoxy-D-glucose <=> dTDP-D-desosamine. dTDP-3-amino-3,4,6-trideoxy-D-glucose + 2 S-Adenosyl-L-methionine <=> dTDP-D-desosamine + 2 S-Adenosyl-L-homocysteine (R06427, EC 2.1.1.234). Catalysed by dTDP-3-amino-3,4,6-trideoxy-alpha-D-glucopyranose N,N-dimethyltransferase: DDW44_27830, DDW44_27885.

[dTDP-L-Rha biosynthesis, Glc-1P => dTDP-L-Rha (module M00793, partly present)]
1) D-Glucose 1-phosphate <=> dTDP-glucose. dTTP + D-Glucose 1-phosphate <=> Diphosphate + dTDP-glucose (R02328, EC 2.7.7.24). Catalysed by glucose-1-phosphate thymidylyltransferase: rfbA (DDW44_27920).
2) dTDP-glucose <=> dTDP-4-oxo-6-deoxy-D-glucose. dTDP-glucose <=> dTDP-4-oxo-6-deoxy-D-glucose + H2O (R06513, EC 4.2.1.46). Catalysed by dTDP-glucose 4,6-dehydratase: rfbB (DDW44_27750).
3) dTDP-4-oxo-6-deoxy-D-glucose <=> dTDP-4-dehydro-beta-L-rhamnose. Reaction R06514. No gene is listed for this step.
4) dTDP-4-dehydro-beta-L-rhamnose <=> dTDP-L-rhamnose. Reaction R02777. No gene is listed for this step.

[Zeaxanthin biosynthesis, lycopene => beta-carotene => zeaxanthin (module M01045, partly present)]
1) Lycopene <=> gamma-Carotene (R05341, EC 5.5.1.19). Catalysed by lycopene beta-cyclase: DDW44_25195.
2) gamma-Carotene <=> beta-Carotene (R03824, EC 5.5.1.19). Catalysed by lycopene beta-cyclase: DDW44_25195.
3) beta-Carotene <=> beta-Cryptoxanthin. Reaction R07558. No gene is listed for this step.
4) beta-Cryptoxanthin <=> Zeaxanthin. Reaction R07559. No gene is listed for this step.

[Further reactions]
3-Oxo-OPC8-CoA <=> OPC6-CoA. OPC6-CoA + Acetyl-CoA <=> CoA + 3-Oxo-OPC8-CoA (R07891, EC 2.3.1.16). Catalysed by acetyl-CoA acyltransferase: DDW44_03340, DDW44_04745, DDW44_05610, DDW44_24435.
3-Oxo-OPC6-CoA <=> OPC4-CoA. OPC4-CoA + Acetyl-CoA <=> CoA + 3-Oxo-OPC6-CoA (R07895, EC 2.3.1.16). Catalysed by acetyl-CoA acyltransferase: DDW44_03340, DDW44_04745, DDW44_05610, DDW44_24435.
3-Oxo-OPC4-CoA <=> (+)-7-Isojasmonic acid CoA. (+)-7-Isojasmonic acid CoA + Acetyl-CoA <=> CoA + 3-Oxo-OPC4-CoA (R07899, EC 2.3.1.16). Catalysed by acetyl-CoA acyltransferase: DDW44_03340, DDW44_04745, DDW44_05610, DDW44_24435.
Acetyl-CoA <=> Acetoacetyl-CoA. 2 Acetyl-CoA <=> CoA + Acetoacetyl-CoA (R00238, EC 2.3.1.16, 2.3.1.9). Catalysed by acetyl-CoA C-acetyltransferase: DDW44_11800, DDW44_12820, DDW44_21175, DDW44_27075, DDW44_29685; acetyl-CoA acyltransferase: DDW44_03340, DDW44_04745, DDW44_05610, DDW44_24435.
trans-Anhydromevalonate 5-phosphate <=> Isopentenyl phosphate. trans-Anhydromevalonate 5-phosphate <=> Isopentenyl phosphate + CO2 (R12895, EC 4.1.1.126). Catalysed by flavin prenyltransferase: DDW44_17360.
(1R,6R)-6-Hydroxy-2-succinylcyclohexa-2,4-diene-1-carboxylate <=> 2-Succinylbenzoate. 2-Succinylbenzoate + H2O <=> (1R,6R)-6-Hydroxy-2-succinylcyclohexa-2,4-diene-1-carboxylate (R04031, EC 4.2.1.113). Catalysed by o-succinylbenzoate synthase: menC (DDW44_06255).
2-Phosphoglycolate <=> Glycolate. 2-Phosphoglycolate + H2O <=> Glycolate + Orthophosphate (R01334, EC 3.1.3.18). Catalysed by phosphoglycolate phosphatase: DDW44_13630.
Glycolate + Oxygen <=> Glyoxylate + Hydrogen peroxide (R00475, EC 1.1.3.15). Catalysed by glycolate dehydrogenase FAD-linked subunit: DDW44_09655.
Hydrogen peroxide <=> Oxygen. 2 Hydrogen peroxide <=> Oxygen + 2 H2O (R00009, EC 1.11.1.6). Catalysed by catalase: DDW44_19600, DDW44_20350, DDW44_25665.
Glyoxylate + L-Glutamate <=> 2-Oxoglutarate + Glycine. Glycine + 2-Oxoglutarate <=> Glyoxylate + L-Glutamate (R00372, EC 2.6.1.-). Catalysed by 2-aminoadipate transaminase: DDW44_00430.
Glycine <=> L-Serine. 5,10-Methylenetetrahydrofolate + Glycine + H2O <=> Tetrahydrofolate + L-Serine (R00945, EC 2.1.2.1). Catalysed by glycine hydroxymethyltransferase: glyA (DDW44_18625), DDW44_21010, DDW44_21445.
Glycine <=> Ammonia. Glycine + Tetrahydrofolate + NAD+ <=> 5,10-Methylenetetrahydrofolate + Ammonia + CO2 + NADH + H+ (R01221, EC 1.4.1.27). Catalysed by glycine cleavage system P protein (glycine dehydrogenase): gcvP (DDW44_10875); dihydrolipoyl dehydrogenase: lpdA (DDW44_04205); glycine cleavage system T protein (aminomethyltransferase): gcvT (DDW44_21455); glycine cleavage system H protein: gcvH (DDW44_21450).
Demethylmenaquinol <=> Menaquinol. Demethylmenaquinol + S-Adenosyl-L-methionine <=> Menaquinol + S-Adenosyl-L-homocysteine (R09736, EC 2.1.1.163). Catalysed by demethylmenaquinone methyltransferase / 2-methoxy-6-polyprenyl-1,4-benzoquinol methylase: DDW44_17425.
Chorismate <=> 4-Hydroxybenzoate. 4-Hydroxybenzoate + Pyruvate <=> Chorismate (R01302, EC 4.1.3.40). Catalysed by chorismate lyase / 3-hydroxybenzoate synthase: DDW44_31235.
4-Hydroxybenzoate + all-trans-Polyprenyl diphosphate <=> 4-Hydroxy-3-polyprenylbenzoate. all-trans-Polyprenyl diphosphate + 4-Hydroxybenzoate <=> 4-Hydroxy-3-polyprenylbenzoate + Diphosphate (R05000, EC 2.5.1.39). Catalysed by 4-hydroxybenzoate polyprenyltransferase: DDW44_17345.
4-Hydroxy-3-polyprenylbenzoate <=> 2-Polyprenylphenol. 2-Polyprenylphenol + CO2 <=> 4-Hydroxy-3-polyprenylbenzoate (R04985, EC 4.1.1.98). Catalysed by 4-hydroxy-3-polyprenylbenzoate decarboxylase: DDW44_17340; flavin prenyltransferase: DDW44_17360.
2-Methoxy-6-all-trans-polyprenyl-1,4-benzoquinol <=> 5-Methoxy-2-methyl-3-(all-trans-polyprenyl)benzene-1,4-diol. S-Adenosyl-L-methionine + 2-Methoxy-6-all-trans-polyprenyl-1,4-benzoquinol <=> S-Adenosyl-L-homocysteine + 5-Methoxy-2-methyl-3-(all-trans-polyprenyl)benzene-1,4-diol (R09737, EC 2.1.1.201). Catalysed by demethylmenaquinone methyltransferase / 2-methoxy-6-polyprenyl-1,4-benzoquinol methylase: DDW44_17425.
Pretetramid <=> 6-Methylpretetramide. S-Adenosyl-L-methionine + Pretetramid <=> S-Adenosyl-L-homocysteine + 6-Methylpretetramide (R09189, EC 2.1.1.-). Catalysed by C-methyltransferase: DDW44_01285.
D-Fructose 6-phosphate <=> D-Mannose 6-phosphate. D-Mannose 6-phosphate <=> D-Fructose 6-phosphate (R00772, EC 5.3.1.8). Catalysed by mannose-6-phosphate isomerase: manA (DDW44_10165).
D-Mannose 6-phosphate <=> D-Mannose 1-phosphate (R01818, EC 5.4.2.8). Catalysed by phosphomannomutase: DDW44_10180, DDW44_19005; mannose-1-phosphate guanylyltransferase / phosphomannomutase: DDW44_10925.
D-Mannose 1-phosphate <=> GDP-mannose. GTP + D-Mannose 1-phosphate <=> Diphosphate + GDP-mannose (R00885, EC 2.7.7.13). Catalysed by mannose-1-phosphate guanylyltransferase: DDW44_10230; mannose-1-phosphate guanylyltransferase / phosphomannomutase: DDW44_10925.
Isopenicillin N <=> Penicillin N (R04147, EC 5.1.1.17). Catalysed by isopenicillin-N epimerase: DDW44_23120.
Anthranilate <=> Anthraniloyl-CoA. ATP + Anthranilate + CoA <=> AMP + Diphosphate + Anthraniloyl-CoA (R00982, EC 6.2.1.32). Catalysed by 2-aminobenzoate-CoA ligase: DDW44_24145.
Anthraniloyl-CoA <=> 2-Methylquinolin-4-ol. Anthraniloyl-CoA + 2 Malonyl-CoA <=> 2-Methylquinolin-4-ol + 3 CO2 + 3 CoA (R12049, EC 2.3.1.-). Catalysed by acyl carrier protein: DDW44_06090, DDW44_29580.
Indoleglycerol phosphate <=> Indole. Indoleglycerol phosphate <=> Indole + D-Glyceraldehyde 3-phosphate (R02340, EC 4.2.1.20). Catalysed by tryptophan synthase alpha chain: DDW44_03435; tryptophan synthase beta chain: trpB; tryptophan synthase beta chain: DDW44_21670.
L-Methionine <=> S-Adenosyl-L-methionine. Orthophosphate + Diphosphate + S-Adenosyl-L-methionine <=> ATP + L-Methionine + H2O (R00177, EC 2.5.1.6). Catalysed by S-adenosylmethionine synthetase: DDW44_11365, DDW44_31075.
L-4-Hydroxyphenylglycine + L-Arginine + L-Serine <=> Nocardicin G. 5 ATP + 3 L-4-Hydroxyphenylglycine + L-Arginine + L-Serine + H2O <=> 5 AMP + 5 Diphosphate + Nocardicin G + L-4-Hydroxyphenylglycyl-L-arginine (R10880). Catalysed by MbtH protein: DDW44_27565, DDW44_31360.
O-Phospho-L-serine <=> N-[(2S)-2-Amino-2-carboxyethyl]-L-glutamate. O-Phospho-L-serine + L-Glutamate <=> N-[(2S)-2-Amino-2-carboxyethyl]-L-glutamate + Orthophosphate (R11705, EC 2.5.1.140). Catalysed by N-(2-amino-2-carboxyethyl)-L-glutamate synthase: DDW44_20885, DDW44_29810.
dTDP-3-methyl-4-oxo-2,6-dideoxy-D-glucose <=> dTDP-3-methyl-4-oxo-2,6-dideoxy-L-allose (R08934, EC 5.1.3.-). Catalysed by 5-epimerase: DDW44_27805.
dTDP-4-oxo-2,6-dideoxy-D-allose <=> dTDP-4-oxo-2,6-dideoxy-L-mannose (R06433, EC 5.1.3.-). Catalysed by 5-epimerase: DDW44_27805.
L-Aspartate <=> (2S)-2-Nitrobutanedioate. L-Aspartate + 3 NADPH + 3 H+ + 3 Oxygen <=> (2S)-2-Nitrobutanedioate + 3 NADP+ + 4 H2O (R12907, EC 1.14.13.248). Catalysed by L-aspartate N-monooxygenase (nitrosuccinate-forming): DDW44_05705.
2-Hydroxy-5-methyl-1-naphthoate <=> 2,7-Dihydroxy-5-methyl-1-naphthoate. 2-Hydroxy-5-methyl-1-naphthoate + 2 Reduced ferredoxin + 2 H+ + Oxygen <=> 2,7-Dihydroxy-5-methyl-1-naphthoate + 2 Oxidized ferredoxin + H2O (R10796, EC 1.14.15.31). Catalysed by 2-hydroxy-5-methyl-1-naphthoate 7-hydroxylase: DDW44_00810, DDW44_29175, DDW44_31375.
dTDP-3-oxo-2,6-dideoxy-D-glucose <=> dTDP-2,6-dideoxy-D-kanosamine (R08928). Catalysed by dTDP-3-amino-2,3,6-trideoxy-4-keto-D-glucose/dTDP-3-amino-3,4,6-trideoxy-alpha-D-glucose/dTDP-2,6-dideoxy-D-kanosamine transaminase: DDW44_27825.
delta-Carotene <=> alpha-Carotene (R06962, EC 5.5.1.19). Catalysed by lycopene beta-cyclase: DDW44_25195.
(R)-2-Aza-beta-tyrosyl-[pcp] <=> (R)-2-Aza-3-chloro-beta-tyrosyl-[pcp]. (R)-2-Aza-beta-tyrosyl-[pcp] + FADH2 + Cl- + Oxygen + H+ <=> (R)-2-Aza-3-chloro-beta-tyrosyl-[pcp] + FAD + 2 H2O (R11393, EC 1.14.19.-). Catalysed by flavin reductase: DDW44_24265, DDW44_31460.
Fe-coproporphyrin III <=> Heme. Fe-coproporphyrin III + 2 Hydrogen peroxide <=> Heme + 2 CO2 + 4 H2O (R11522, EC 1.3.98.5). Catalysed by hydrogen peroxide-dependent heme synthase: DDW44_24475.
L-Arogenate <=> L-Phenylalanine. L-Arogenate <=> L-Phenylalanine + H2O + CO2 (R00691, EC 4.2.1.51). Catalysed by prephenate dehydratase: DDW44_14720.
trans,trans-Farnesyl diphosphate <=> di-trans,poly-cis-Undecaprenyl diphosphate. trans,trans-Farnesyl diphosphate + 8 Isopentenyl diphosphate <=> di-trans,poly-cis-Undecaprenyl diphosphate + 8 Diphosphate (R06447, EC 2.5.1.31). Catalysed by undecaprenyl diphosphate synthase: DDW44_07930.
trans,trans-Farnesyl diphosphate <=> (1E,4S,5E,7R)-Germacra-1(10),5-dien-11-ol. trans,trans-Farnesyl diphosphate + H2O <=> (1E,4S,5E,7R)-Germacra-1(10),5-dien-11-ol + Diphosphate (R07647, EC 4.2.3.22). Catalysed by germacradienol/geosmin synthase: DDW44_29705.
(1E,4S,5E,7R)-Germacra-1(10),5-dien-11-ol <=> Geosmin. (1E,4S,5E,7R)-Germacra-1(10),5-dien-11-ol + H2O <=> Geosmin + Acetone (R09487, EC 4.1.99.16). Catalysed by germacradienol/geosmin synthase: DDW44_29705.
Acyl-carrier protein + Malonyl-CoA <=> Malonyl-[acyl-carrier protein]. Malonyl-CoA + Acyl-carrier protein <=> CoA + Malonyl-[acyl-carrier protein] (R01626, EC 2.3.1.39). Catalysed by [acyl-carrier-protein] S-malonyltransferase: DDW44_06080.
Ultra-long-chain mono-unsaturated trans-2-enoyl-[acyl-carrier protein] <=> Ultra-long-chain mono-unsaturated acyl-[acyl-carrier protein]. Ultra-long-chain mono-unsaturated acyl-[acyl-carrier protein] + NAD+ <=> Ultra-long-chain mono-unsaturated trans-2-enoyl-[acyl-carrier protein] + NADH + H+ (R13269, EC 1.3.1.118). Catalysed by meromycolic acid enoyl-[acyl-carrier protein] reductase: DDW44_07500.
Ultra-long-chain di-unsaturated trans-2-enoyl-[acyl-carrier protein] <=> Ultra-long-chain di-unsaturated acyl-[acyl-carrier protein]. Ultra-long-chain di-unsaturated acyl-[acyl-carrier protein] + NAD+ <=> Ultra-long-chain di-unsaturated trans-2-enoyl-[acyl-carrier protein] + NADH + H+ (R13273, EC 1.3.1.118). Catalysed by meromycolic acid enoyl-[acyl-carrier protein] reductase: DDW44_07500.
Propanoyl-CoA + Malonyl-CoA <=> 3,5,7,9,11,13,15,17,19-Nonaoxo-henicosanoyl-[acp]. Propanoyl-CoA + 9 Malonyl-CoA + Acyl-carrier protein <=> 3,5,7,9,11,13,15,17,19-Nonaoxo-henicosanoyl-[acp] + 9 CO2 + 9 CoA (R06644, EC 2.3.1.-). Catalysed by minimal PKS ketosynthase (KS/KS alpha): DDW44_27780; minimal PKS chain-length factor (CLF/KS beta): DDW44_27775; minimal PKS acyl carrier protein: DDW44_27915.
7,9,12-Decaketide intermediate 4 <=> 7,9,12-Decaketide intermediate 5. 7,9,12-Decaketide intermediate 4 + NADPH + H+ <=> 7,9,12-Decaketide intermediate 5 + NADP+ (R09264, EC 1.1.1.-). Catalysed by ketoreductase: DDW44_27855.
7,9,12-Decaketide intermediate 6 <=> 12-Deoxyaklanonic acid (R09326). Catalysed by cyclase: DDW44_27835.
Acetyl-CoA <=> Malonyl-CoA. ATP + Acetyl-CoA + HCO3- <=> ADP + Orthophosphate + Malonyl-CoA (R00742, EC 6.4.1.2). Catalysed by acetyl-CoA/propionyl-CoA/long-chain acyl-CoA carboxylase, biotin carboxylase, biotin carboxyl carrier protein: DDW44_19035.
Acetaldehyde <=> Acetate. Acetaldehyde + NAD+ + H2O <=> Acetate + NADH + H+ (R00710, EC 1.2.1.3). Catalysed by aldehyde dehydrogenase (NAD+): DDW44_02590, DDW44_04850, DDW44_12765, DDW44_16710, DDW44_18985, DDW44_31145.
Acetate <=> Acetyl-CoA. ATP + Acetate + CoA <=> AMP + Diphosphate + Acetyl-CoA (R00235, EC 6.2.1.1). Catalysed by acetyl-CoA synthetase: acs (DDW44_16365).
Propanoyl-CoA + Acetyl-CoA <=> 2-Methylacetoacetyl-CoA. Propanoyl-CoA + Acetyl-CoA <=> CoA + 2-Methylacetoacetyl-CoA (R00927, EC 2.3.1.16). Catalysed by acetyl-CoA acyltransferase: DDW44_03340, DDW44_04745, DDW44_05610, DDW44_24435.
cis-beta-D-Glucosyl-2-hydroxycinnamate <=> cis-2-Hydroxycinnamate. cis-beta-D-Glucosyl-2-hydroxycinnamate + H2O <=> cis-2-Hydroxycinnamate + D-Glucose (R04998, EC 3.2.1.21). Catalysed by beta-glucosidase: DDW44_09105, DDW44_24645.
Acetaldehyde <=> Acetate. Acetaldehyde + NADP+ + H2O <=> Acetate + NADPH + H+ (R00711, EC 1.2.1.-). Catalysed by aldehyde dehydrogenase: DDW44_29265.
Malonyl-CoA <=> 3-Hydroxyhexadeca-4,6,8,10,12,14-hexaenoyl-[acp]. 8 Malonyl-CoA + 7 NADPH + 7 H+ + Acyl-carrier protein <=> 3-Hydroxyhexadeca-4,6,8,10,12,14-hexaenoyl-[acp] + 8 CoA + 8 CO2 + 6 H2O + 7 NADP+ (R11435). Catalysed by enediyne polyketide synthase: DDW44_31470.
3-Hydroxyhexadeca-4,6,8,10,12,14-hexaenoyl-[acp] <=> 1,3,5,7,9,11,13-Pentadecaheptaene. 3-Hydroxyhexadeca-4,6,8,10,12,14-hexaenoyl-[acp] <=> 1,3,5,7,9,11,13-Pentadecaheptaene + CO2 + Acyl-carrier protein (R11436). Catalysed by enediyne core biosynthesis thioesterase: DDW44_31465.
Malonyl-CoA <=> Dodecanoyl-[acyl-carrier protein]. Malonyl-CoA + Acetyl-CoA <=> Dodecanoyl-[acyl-carrier protein] (R11671). Catalysed by 3-oxoacyl-[acyl-carrier protein] reductase: fabG (DDW44_07505), DDW44_07630, DDW44_10785; [acyl-carrier-protein] S-malonyltransferase: DDW44_06080.
L-Aspartate <=> Oxaloacetate. L-Aspartate + 2-Oxoglutarate <=> Oxaloacetate + L-Glutamate (R00355, EC 2.6.1.1). Catalysed by aspartate aminotransferase: DDW44_16535, DDW44_17890, DDW44_20585.
Phosphoenolpyruvate + Glycerone <=> Pyruvate + Glycerone phosphate (R01012, EC 2.7.1.121). Catalysed by phosphoenolpyruvate---glycerone phosphotransferase subunit DhaK: dhaK (DDW44_15785).
Glycerone phosphate <=> sn-Glycerol 1-phosphate. sn-Glycerol 1-phosphate + NAD+ <=> Glycerone phosphate + NADH + H+ (R05679, EC 1.1.1.261). Catalysed by glycerol-1-phosphate dehydrogenase [NAD(P)+]: DDW44_27215.
Glycerone phosphate <=> sn-Glycerol 1-phosphate. sn-Glycerol 1-phosphate + NADP+ <=> Glycerone phosphate + NADPH + H+ (R05680, EC 1.1.1.261). Catalysed by glycerol-1-phosphate dehydrogenase [NAD(P)+]: DDW44_27215.
Pyruvate <=> Phosphoenolpyruvate. ATP + Pyruvate <=> ADP + Phosphoenolpyruvate (R00200, EC 2.7.1.40). Catalysed by pyruvate kinase: pyk (DDW44_03250), pyk (DDW44_21275).
Pyruvate <=> Acetyl-CoA. Pyruvate + CoA + NAD+ <=> Acetyl-CoA + CO2 + NADH + H+ (R00209, EC 1.2.1.104). Catalysed by pyruvate dehydrogenase E1 component: aceE (DDW44_04225), aceE (DDW44_06000); dihydrolipoyl dehydrogenase: lpdA.
Pyruvate <=> Acetyl-CoA. 2 Reduced ferredoxin + Acetyl-CoA + CO2 + 2 H+ <=> 2 Oxidized ferredoxin + Pyruvate + CoA (R01196, EC 1.2.7.11). Catalysed by 2-oxoglutarate/2-oxoacid ferredoxin oxidoreductase subunit alpha: DDW44_17575, DDW44_23695; 2-oxoglutarate/2-oxoacid ferredoxin oxidoreductase subunit beta: DDW44_17570, DDW44_23690.
Oxaloacetate <=> Phosphoenolpyruvate. GTP + Oxaloacetate <=> GDP + Phosphoenolpyruvate + CO2 (R00431, EC 4.1.1.32). Catalysed by phosphoenolpyruvate carboxykinase (GTP): DDW44_19330.
Oxaloacetate <=> Phosphoenolpyruvate. ITP + Oxaloacetate <=> IDP + Phosphoenolpyruvate + CO2 (R00726, EC 4.1.1.32). Catalysed by phosphoenolpyruvate carboxykinase (GTP): DDW44_19330.
4-Coumarate <=> 4-Hydroxystyrene. 4-Coumarate <=> 4-Hydroxystyrene + CO2 (R02952, EC 4.1.1.102). Catalysed by flavin prenyltransferase: DDW44_17360.
Sinapyl alcohol <=> Syringyl lignin (R03919, EC 1.11.1.21). Catalysed by catalase-peroxidase: katG (DDW44_00550).
Dopamine <=> 3,4-Dihydroxyphenylacetaldehyde. Dopamine + H2O + Oxygen <=> 3,4-Dihydroxyphenylacetaldehyde + Ammonia + Hydrogen peroxide (R04300, EC 1.4.3.4). Catalysed by monoamine oxidase: DDW44_06185.
L-Tyrosine <=> 3,4-Dihydroxy-L-phenylalanine. L-Tyrosine + Oxygen <=> 3,4-Dihydroxy-L-phenylalanine + H2O (R00731, EC 1.14.18.1). Catalysed by tyrosinase: DDW44_28445.
L-Tyrosine <=> 3-(4-Hydroxyphenyl)pyruvate. L-Tyrosine + 2-Oxoglutarate <=> 3-(4-Hydroxyphenyl)pyruvate + L-Glutamate (R00734, EC 2.6.1.1, 2.6.1.9). Catalysed by aspartate aminotransferase: DDW44_16535, DDW44_17890, DDW44_20585; histidinol-phosphate aminotransferase: DDW44_02685, DDW44_03515, hisC.
L-Tyrosine <=> Tyramine. L-Tyrosine <=> Tyramine + CO2 (R00736, EC 4.1.1.25). Catalysed by tyrosine decarboxylase / aspartate 1-decarboxylase: mfnA.
Tyramine <=> Dopamine. Tyramine + Oxygen + NADH + H+ <=> Dopamine + NAD+ + H2O (R02383, EC 1.14.18.1). Catalysed by tyrosinase: DDW44_28445.
Coniferyl alcohol <=> Guaiacyl lignin (R02596, EC 1.11.1.21). Catalysed by catalase-peroxidase: katG.
4-Coumaryl alcohol <=> p-Hydroxyphenyl lignin (R04007, EC 1.11.1.21). Catalysed by catalase-peroxidase: katG.
all-trans-Neurosporene <=> beta-Zeacarotene (R04801, EC 5.5.1.19). Catalysed by lycopene beta-cyclase: DDW44_25195.
Isopentenyl diphosphate + Geranyl diphosphate <=> 2-cis,6-trans-Farnesyl diphosphate. Geranyl diphosphate + Isopentenyl diphosphate <=> 2-cis,6-trans-Farnesyl diphosphate + Diphosphate (R08528, EC 2.5.1.68). Catalysed by short-chain Z-isoprenyl diphosphate synthase: DDW44_19550.
Dimethylallyl diphosphate <=> tRNA containing 6-isopentenyladenosine. Dimethylallyl diphosphate + tRNA adenine <=> Diphosphate + tRNA containing 6-isopentenyladenosine (R01122, EC 2.5.1.75). Catalysed by tRNA dimethylallyltransferase: DDW44_23205.
Dimethylallyl diphosphate <=> 1-Hydroxy-2-methyl-2-butenyl 4-diphosphate. Dimethylallyl diphosphate + 2 Oxidized ferredoxin + H2O <=> 1-Hydroxy-2-methyl-2-butenyl 4-diphosphate + 2 Reduced ferredoxin + 2 H+ (R08210, EC 1.17.7.4). Catalysed by 4-hydroxy-3-methylbut-2-en-1-yl diphosphate reductase: DDW44_19660.
Chorismate <=> 3-[(1-Carboxyvinyl)oxy]benzoate. Chorismate <=> 3-[(1-Carboxyvinyl)oxy]benzoate + H2O (R10666, EC 4.2.1.151). Catalysed by chorismate dehydratase: DDW44_17410.
3-[(1-Carboxyvinyl)oxy]benzoate <=> 6-Amino-6-deoxyfutalosine. S-Adenosyl-L-methionine + 3-[(1-Carboxyvinyl)oxy]benzoate + H2O <=> 6-Amino-6-deoxyfutalosine + L-Methionine + HCO3- (R10667, EC 2.5.1.120). Catalysed by aminodeoxyfutalosine synthase: DDW44_17370.
Dehypoxanthine futalosine <=> Cyclic dehypoxanthine futalosine. Dehypoxanthine futalosine + S-Adenosyl-L-methionine <=> Cyclic dehypoxanthine futalosine + 5'-Deoxyadenosine + L-Methionine (R08588, EC 1.21.98.1). Catalysed by cyclic dehypoxanthinyl futalosine synthase: mqnC (DDW44_17415).
Cyclic dehypoxanthine futalosine <=> 1,4-Dihydroxy-6-naphthoate. Cyclic dehypoxanthine futalosine <=> 1,4-Dihydroxy-6-naphthoate + Glycerone (R08589, EC 4.1.99.29). Catalysed by 5,8-dihydroxy-2-naphthoate synthase: DDW44_13615.
Menaquinone <=> Menaquinol. Menaquinone + H+ + NADH <=> Menaquinol + NAD+ (R02964, EC 1.6.5.2). Catalysed by NAD(P)H dehydrogenase (quinone): DDW44_06235.
6-Amino-6-deoxyfutalosine <=> Futalosine. 6-Amino-6-deoxyfutalosine + H2O <=> Futalosine + Ammonia (R10695, EC 3.5.4.40). Catalysed by aminodeoxyfutalosine deaminase: DDW44_22370.
Futalosine <=> Dehypoxanthine futalosine. Futalosine + H2O <=> Dehypoxanthine futalosine + Hypoxanthine (R08587, EC 3.2.2.26). Catalysed by futalosine hydrolase: DDW44_13610.
2,3-Dihydroxybenzoate <=> Enterochelin. 6 ATP + 3 2,3-Dihydroxybenzoate + 3 L-Serine <=> Enterochelin + 6 AMP + 6 Diphosphate (R07644, EC 6.3.2.14). Catalysed by enterobactin synthetase component D / holo-[acyl-carrier protein] synthase: DDW44_27640.
Phylloquinol <=> Phylloquinone. Phylloquinone + NADH + H+ <=> Phylloquinol + NAD+ (R03816, EC 1.6.5.2). Catalysed by NAD(P)H dehydrogenase (quinone): DDW44_06235.
L-Valine <=> 3-Methyl-2-oxobutanoic acid. L-Valine + Pyruvate <=> 3-Methyl-2-oxobutanoic acid + L-Alanine (R01215, EC 2.6.1.66). Catalysed by alanine-synthesizing transaminase: DDW44_03080, DDW44_19340.
L-Valine <=> 3-Methyl-2-oxobutanoic acid. L-Valine + H2O + NAD+ <=> 3-Methyl-2-oxobutanoic acid + Ammonia + NADH + H+ (R01434, EC 1.4.1.23). Catalysed by valine dehydrogenase (NAD+): DDW44_14150.
2-Oxoglutarate <=> Succinyl-CoA. 2 Reduced ferredoxin + Succinyl-CoA + CO2 + 2 H+ <=> 2 Oxidized ferredoxin + 2-Oxoglutarate + CoA (R01197, EC 1.2.7.11, 1.2.7.3). Catalysed by 2-oxoglutarate/2-oxoacid ferredoxin oxidoreductase subunit alpha: DDW44_17575, DDW44_23695; 2-oxoglutarate/2-oxoacid ferredoxin oxidoreductase subunit beta: DDW44_17570, DDW44_23690.
2-Oxoglutarate <=> Succinyl-CoA. 2-Oxoglutarate + CoA + NAD+ <=> Succinyl-CoA + CO2 + NADH + H+ (R08549, EC 1.2.1.105). Catalysed by dihydrolipoyl dehydrogenase: lpdA; multifunctional 2-oxoglutarate metabolism enzyme: kgd (DDW44_20685).
L-Glutamate <=> 2-Oxoglutarate. 2 L-Glutamate + NADP+ <=> L-Glutamine + 2-Oxoglutarate + NADPH + H+ (R00114, EC 1.4.1.13). Catalysed by glutamate synthase (NADPH) large chain: DDW44_03385; glutamate synthase (NADPH) small chain: gltD (DDW44_03380), gltD (DDW44_29745).
L-Glutamate <=> L-Glutamyl 5-phosphate. ATP + L-Glutamate <=> ADP + L-Glutamyl 5-phosphate (R00239, EC 2.7.2.11). Catalysed by glutamate 5-kinase: DDW44_08230.
L-Glutamate <=> N-Acetyl-L-glutamate. Acetyl-CoA + L-Glutamate <=> CoA + N-Acetyl-L-glutamate (R00259, EC 2.3.1.1). Catalysed by amino-acid N-acetyltransferase: DDW44_16925; glutamate N-acetyltransferase / amino-acid N-acetyltransferase: DDW44_01980; N-acetylglutamate synthase: DDW44_19945.
N-Acetyl-L-glutamate <=> N-Acetyl-L-glutamate 5-phosphate. ATP + N-Acetyl-L-glutamate <=> ADP + N-Acetyl-L-glutamate 5-phosphate (R02649, EC 2.7.2.8). Catalysed by acetylglutamate kinase: argB (DDW44_01975).
L-Glutamate + L-Aspartate 4-semialdehyde <=> 2-Oxoglutarate + L-2,4-Diaminobutanoate (R06977, EC 2.6.1.76). Catalysed by diaminobutyrate-2-oxoglutarate transaminase: ectB (DDW44_02710), DDW44_23245.
Links L-2,4-Diaminobutanoate and 1,3-Diaminopropane. L-2,4-Diaminobutanoate <=> 1,3-Diaminopropane + CO2 (R07650, EC 4.1.1.86). Catalysed by L-2,4-diaminobutyrate decarboxylase: DDW44_03265.
Uroporphyrinogen I <=> Coproporphyrinogen I. Uroporphyrinogen I <=> Coproporphyrinogen I + 4 CO2 (R04972, EC 4.1.1.37). Catalysed by uroporphyrinogen decarboxylase: DDW44_24455.
Coproporphyrinogen III <=> Coproporphyrin III. Coproporphyrinogen III + 3 Oxygen <=> Coproporphyrin III + 3 Hydrogen peroxide (R04178, EC 1.3.3.15). Catalysed by protoporphyrinogen/coproporphyrinogen III oxidase: hemG.
Protoporphyrin <=> Magnesium protoporphyrin. ATP + Protoporphyrin + Magnesium cation + H2O <=> ADP + Orthophosphate + Magnesium protoporphyrin + 2 H+ (R03877, EC 6.6.1.1). Catalysed by magnesium chelatase subunit D: DDW44_02665.
Heme <=> Heme O. Heme + H2O + trans,trans-Farnesyl diphosphate <=> Heme O + Diphosphate (R07411, EC 2.5.1.141). Catalysed by heme o synthase: DDW44_02870.
Heme O <=> Heme A. Heme O + H2O + 2 Acceptor <=> Heme A + 2 Reduced acceptor (R07412, EC 1.17.99.9). Catalysed by heme a synthase: DDW44_02855.
Heme <=> Biliverdin. Heme + 6 Reduced ferredoxin + 3 Oxygen + 6 H+ <=> Biliverdin + Fe2+ + CO + 6 Oxidized ferredoxin + 3 H2O (R11579, EC 1.14.15.20). Catalysed by heme oxygenase (biliverdin-producing, ferredoxin): DDW44_04565.
3-Phospho-D-glycerate <=> 3-Phospho-D-glyceroyl phosphate. ATP + 3-Phospho-D-glycerate <=> ADP + 3-Phospho-D-glyceroyl phosphate (R01512, EC 2.7.2.3). Catalysed by phosphoglycerate kinase: pgk (DDW44_02940).
3-Phospho-D-glycerate <=> 3-Phosphonooxypyruvate. 3-Phospho-D-glycerate + NAD+ <=> 3-Phosphonooxypyruvate + NADH + H+ (R01513, EC 1.1.1.95). Catalysed by D-3-phosphoglycerate dehydrogenase / 2-oxoglutarate reductase: DDW44_21645.
L-Serine <=> Pyruvate. L-Serine <=> Pyruvate + Ammonia (R00220, EC 4.3.1.17, 4.3.1.19). Catalysed by L-serine dehydratase: DDW44_21440; threonine dehydratase: DDW44_19180, DDW44_23875.
L-Serine <=> O-Phospho-L-serine. O-Phospho-L-serine + H2O <=> L-Serine + Orthophosphate (R00582, EC 3.1.3.3). Catalysed by phosphoserine phosphatase: serB (DDW44_07470).
O-Phospho-L-serine <=> 3-Phosphonooxypyruvate. O-Phospho-L-serine + 2-Oxoglutarate <=> 3-Phosphonooxypyruvate + L-Glutamate (R04173, EC 2.6.1.52). Catalysed by phosphoserine aminotransferase: serC (DDW44_13505).
L-Serine <=> L-Cysteine. L-Serine + Hydrogen sulfide <=> L-Cysteine + H2O (R00891, EC 4.2.1.22). Catalysed by cystathionine beta-synthase: DDW44_11790, DDW44_23840, DDW44_29235.
L-Serine <=> L-Cystathionine. L-Serine + L-Homocysteine <=> L-Cystathionine + H2O (R01290, EC 4.2.1.22). Catalysed by cystathionine beta-synthase: DDW44_11790, DDW44_23840, DDW44_29235.
L-Cystathionine <=> L-Cysteine. L-Cystathionine + H2O <=> L-Cysteine + Ammonia + 2-Oxobutanoate (R01001, EC 4.4.1.1). Catalysed by cystathionine gamma-lyase: DDW44_14875.
L-Cystathionine <=> L-Homocysteine. L-Cystathionine + H2O <=> L-Homocysteine + Ammonia + Pyruvate (R01286, EC 4.4.1.13). Catalysed by cysteine-S-conjugate beta-lyase: DDW44_05445.
L-Homocysteine <=> L-Methionine. 5-Methyltetrahydrofolate + L-Homocysteine <=> Tetrahydrofolate + L-Methionine (R00946, EC 2.1.1.13). Catalysed by 5-methyltetrahydrofolate--homocysteine methyltransferase: metH (DDW44_02315).
2-(2'-Methylthio)ethylmalic acid <=> 3-(2'-Methylthio)ethylmalic acid (R08620, EC 4.2.1.170). Catalysed by 3-isopropylmalate/(R)-2-methylmalate dehydratase large subunit: leuC.
2-Oxo-5-methylthiopentanoic acid <=> Homomethionine. 2-Oxo-5-methylthiopentanoic acid + L-Amino acid <=> Homomethionine + 2-Oxo acid (R08622, EC 2.6.1.-). Catalysed by branched-chain amino acid aminotransferase: DDW44_01770, DDW44_21835.
